bin_155 (David-Lee86/min-com-choc): genome-scale metabolic model of an organism or community that the file does not name
File bin_155.sbml in the GitHub repository David-Lee86/min-com-choc.

The model has 1864 reactions, 2018 metabolites and 2311 genes. Metabolites by compartment: cytosol 1970, extracellular 48.

Subsystems (reactions, genes):
- Reactions with no subsystem: 967, 1715
- palmitate biosynthesis I (type I fatty acid synthase): 31, 22
- tetradecanoate biosynthesis (mitochondria): 25, 22
- tRNA charging: 21, 53
- Ac/N-end rule pathway: 21, 4
- protein N-glycosylation initial phase (eukaryotic): 19, 23
- ceramide and sphingolipid recycling and degradation (yeast): 16, 19
- very long chain fatty acid biosynthesis II: 16, 1
- tRNA methylation (yeast): 15, 17
- docosahexaenoate biosynthesis III (6-desaturase, mammals): 14, 10
- 10-cis-heptadecenoyl-CoA degradation (yeast): 12, 6
- octanoyl-[acyl-carrier protein] biosynthesis (mitochondria, yeast): 12, 23
- 10-trans-heptadecenoyl-CoA degradation (reductase-dependent, yeast): 12, 6
- glycolysis III (from glucose): 11, 23
- sphingolipid biosynthesis (yeast): 11, 8
- L-histidine biosynthesis: 10, 8
- sphingosine and sphingosine-1-phosphate metabolism: 10, 18
- 9-cis, 11-trans-octadecadienoyl-CoA degradation (isomerase-dependent, yeast): 10, 6
- TCA cycle II (plants and fungi): 9, 17
- pyrimidine deoxyribonucleotides de novo biosynthesis I: 9, 26
- versicolorin B biosynthesis: 9, 3
- 3-phosphoinositide degradation: 9, 14
- L-lysine biosynthesis IV: 9, 14
- protein ubiquitination: 9, 65
- N10-formyl-tetrahydrofolate biosynthesis: 9, 21
- inositol diphosphates biosynthesis: 9, 1
- gliotoxin biosynthesis: 9, 6
- glutathione-mediated detoxification II: 9, 13
- 3-phosphoinositide biosynthesis: 8, 17
- ubiquinol-9 biosynthesis (eukaryotic): 8, 1
- pyrimidine deoxyribonucleotides biosynthesis from CTP: 8, 25
- L-valine degradation I: 8, 14
- glutathione-mediated detoxification I: 8, 8
- zymosterol biosynthesis: 8, 7
- cobalamin salvage (eukaryotic): 8, 1
- ubiquinol-7 biosynthesis (eukaryotic): 8, 1
- L-isoleucine biosynthesis I (from threonine): 7, 15
- diacylglycerol and triacylglycerol biosynthesis: 7, 10
- UTP and CTP dephosphorylation I: 7, 10
- palmitoyl ethanolamide biosynthesis: 6, 10
- UDP-N-acetyl-D-glucosamine biosynthesis II: 6, 15
- UMP biosynthesis II: 6, 23
- UMP biosynthesis I: 6, 23
- glycogen degradation II: 6, 30
- 8-oxo-(d)GTP detoxification II: 6, 5
- stearate biosynthesis III (fungi): 6, 19
- molybdopterin biosynthesis: 6, 6
- heme degradation I: 6, 6
- 5-oxo-L-proline metabolism: 6, 11
- L-methionine biosynthesis II (plants): 6, 11
- purine ribonucleosides degradation: 6, 7
- L-tryptophan biosynthesis: 6, 9
- ergosterol biosynthesis I: 5, 4
- NAD/NADP-NADH/NADPH cytosolic interconversion (yeast): 5, 7
- mitochondrial NADPH production (yeast): 5, 21
- L-lysine degradation XI (mammalian): 5, 10
- L-tryptophan degradation to 2-amino-3-carboxymuconate semialdehyde: 5, 3
- fatty acid beta-oxidation (peroxisome, yeast): 5, 8
- adenosine nucleotides degradation II: 5, 15
- chorismate biosynthesis from 3-dehydroquinate: 5, 8
- D-galactose degradation I (Leloir pathway): 5, 11
- glucose and glucose-1-phosphate degradation: 5, 18
- urea cycle: 5, 21
- selenate reduction: 5, 5
- fatty acid elongation -- saturated: 5, 25
- phosphatidate biosynthesis (yeast): 5, 1
- folate polyglutamylation: 5, 12
- phospholipases: 5, 12
- propanoyl-CoA degradation II: 5, 7
- L-ornithine biosynthesis I: 5, 6
- 5-aminoimidazole ribonucleotide biosynthesis I: 5, 17
- adenosylcobalamin salvage from cobalamin: 5, 0
- fatty acid beta-oxidation V (unsaturated, odd number, di-isomerase-dependent): 5, 4
- hypusine biosynthesis: 5, 0
- fatty acid beta-oxidation II (peroxisome): 5, 12
- L-valine biosynthesis: 4, 14
- NAD biosynthesis from 2-amino-3-carboxymuconate semialdehyde: 4, 4
- reactive oxygen species degradation: 4, 7
- glutaminyl-tRNAgln biosynthesis via transamidation: 4, 0
- pyrimidine deoxyribonucleotide phosphorylation: 4, 1
- guanosine ribonucleotides de novo biosynthesis: 4, 16
- biotin-carboxyl carrier protein assembly: 4, 12
- oleate beta-oxidation (isomerase-dependent, yeast): 4, 4
- L-tyrosine degradation III: 4, 11
- phytol degradation: 4, 19
- PWY66-429: 4, 29
- L-phenylalanine degradation III: 4, 11
- erythro-tetrahydrobiopterin biosynthesis I: 4, 1
- phospholipid remodeling (phosphatidylethanolamine, yeast): 4, 17
- gondoate biosynthesis (anaerobic): 4, 25
- PWY1ZNC-1: 4, 13
- homocysteine and cysteine interconversion: 4, 6
- very long chain fatty acid biosynthesis I: 4, 1
- ceramide de novo biosynthesis: 4, 2
- diphthamide biosynthesis II (eukaryotes): 4, 8
- gamma-glutamyl cycle: 4, 12
- monoacylglycerol metabolism (yeast): 4, 5
- dolichol and dolichyl phosphate biosynthesis: 4, 8
- L-proline biosynthesis I: 4, 7
- aerobic respiration II (cytochrome c) (yeast): 4, 21
- aerobic respiration I (cytochrome c): 4, 31
- L-arginine degradation VI (arginase 2 pathway): 4, 11
- GDP-mannose biosynthesis: 4, 6
- D-myo-inositol-5-phosphate metabolism: 4, 6
- adenine and adenosine salvage III: 4, 13
- purine deoxyribonucleosides degradation I: 4, 7
- glycogen biosynthesis II (from UDP-D-Glucose): 4, 9
- methylglyoxal degradation V: 3, 5
- glutathione-peroxide redox reactions: 3, 6
- urea degradation I: 3, 1
- choline biosynthesis III: 3, 6
- phosphatidylcholine biosynthesis I: 3, 4
- phosphatidylcholine resynthesis via glycerophosphocholine: 3, 4
- UTP and CTP de novo biosynthesis: 3, 1
- cellulose degradation II (fungi): 3, 18
- quinate degradation II: 3, 8
- ethanol degradation II: 3, 13
- chitin biosynthesis: 3, 31
- L-methionine degradation III: 3, 2
- pentose phosphate pathway (oxidative branch) I: 3, 6
- L-leucine degradation III: 3, 7
- L-isoleucine degradation II: 3, 7
- tetrahydrofolate biosynthesis: 3, 4
- L-tyrosine biosynthesis I: 3, 12
- ceramide degradation: 3, 3
- L-phenylalanine degradation II (anaerobic): 3, 9
- D-sorbitol degradation I: 3, 10
- ammonia assimilation cycle III: 3, 1
- L-arabinose degradation II: 3, 6
- D-arabinose degradation V: 3, 6
- D-galactose degradation IV: 3, 6
- cardiolipin biosynthesis II: 3, 11
- dTMP de novo biosynthesis (mitochondrial): 3, 10
- L-serine biosynthesis I: 3, 9
- thiamine diphosphate biosynthesis IV (eukaryotes): 3, 3
- glycine biosynthesis II: 3, 5
- glycine cleavage: 3, 5
- phospholipid remodeling (phosphatidylcholine, yeast): 3, 1
- pyrimidine ribonucleosides salvage I: 3, 5
- ophthalmate biosynthesis: 3, 10
- L-cysteine degradation II: 3, 1
- D-serine degradation: 3, 1
- epoxysqualene biosynthesis: 3, 3
- triacylglycerol degradation: 3, 9
- dehydro-D-arabinono-1,4-lactone biosynthesis: 3, 6
- adenine salvage: 3, 8
- adenosine ribonucleotides de novo biosynthesis: 3, 6
- D-myo-inositol (1,4,5)-trisphosphate degradation: 3, 7
- formate assimilation into 5,10-methylenetetrahydrofolate: 3, 5
- protein NEDDylation: 3, 6
- 2-oxoglutarate decarboxylation to succinyl-CoA: 3, 3
- pyruvate decarboxylation to acetyl CoA: 3, 3
- urate conversion to allantoin I: 3, 2
- L-homoserine biosynthesis: 3, 3
- sphingomyelin metabolism: 3, 1
- mRNA capping I: 3, 3
- fatty acid biosynthesis initiation (type I): 3, 30
- 4-aminobenzoate biosynthesis: 2, 5
- L-homocysteine biosynthesis: 2, 9
- phosphatidylethanolamine biosynthesis I: 2, 9
- NAD salvage pathway IV (from nicotinamide riboside): 2, 8
- guanosine deoxyribonucleotides de novo biosynthesis I: 2, 14
- adenosine deoxyribonucleotides de novo biosynthesis: 2, 14
- CMP phosphorylation: 2, 1
- 3-dehydroquinate biosynthesis I: 2, 14
- 4-aminobutanoate degradation II: 2, 7
- UDP-alpha-D-glucose biosynthesis I: 2, 9
- L-aspartate degradation II: 2, 9
- beta-alanine biosynthesis IV: 2, 2
- oleate biosynthesis II (animals and fungi): 2, 1
- glycerophosphodiester degradation: 2, 5
- palmitoleate biosynthesis IV (fungi and animals): 2, 2
- N-acetylglucosamine degradation I: 2, 5
- trehalose degradation II (cytosolic): 2, 14
- methylglyoxal degradation III: 2, 6
- sulfate activation for sulfonation: 2, 9
- thioredoxin pathway: 2, 2
- phospholipid remodeling (phosphatidate, yeast): 2, 1
- 4-aminobutanoate degradation III: 2, 7
- 4-aminobutanoate degradation I: 2, 7
- L-glutamate biosynthesis I: 2, 0
- alkylnitronates degradation: 2, 2
- guanine and guanosine salvage II: 2, 6
- lipoate biosynthesis and incorporation I: 2, 3
- tetrahydrofolate salvage from 5,10-methenyltetrahydrofolate: 2, 8
- glutathione biosynthesis: 2, 10
- putrescine biosynthesis III: 2, 3
- trehalose degradation VI (periplasmic): 2, 8
- polyphosphate metabolism: 2, 11
- trans, trans-farnesyl diphosphate biosynthesis: 2, 16
- lipoate biosynthesis and incorporation II: 2, 1
- xylitol degradation: 2, 5
- L-threonine biosynthesis: 2, 5
- lipoate salvage I: 2, 0
- superoxide radicals degradation: 2, 5
- glutathione degradation (DUG pathway-yeast): 2, 2
- trehalose biosynthesis I: 2, 6
- trehalose biosynthesis II: 2, 6
- assimilatory sulfate reduction I: 2, 4
- L-methionine biosynthesis III: 2, 2
- spermidine biosynthesis I: 2, 3
- xanthine and xanthosine salvage: 2, 5
- guanine and guanosine salvage: 2, 7
- fructose 2,6-bisphosphate biosynthesis: 2, 3
- PWY-8148: 1, 3
- cytochrome c biogenesis (system III type): 1, 4
- 4-hydroxyphenylpyruvate biosynthesis: 1, 9
- L-aspartate degradation I: 1, 6
- L-aspartate biosynthesis: 1, 6
- glycine biosynthesis IV: 1, 2
- N-acetylglucosamine degradation II: 1, 3
- glycine biosynthesis III: 1, 1
- glycine biosynthesis I: 1, 4
- long-chain fatty acid activation: 1, 6
- D-xylose degradation II: 1, 6
- PRPP biosynthesis: 1, 2
- pyrimidine nucleobases salvage I: 1, 2
- thiosulfate disproportionation IV (rhodanese): 1, 5
- thiamine salvage III: 1, 2
- L-glutamate biosynthesis IV: 1, 4
- L-alanine degradation III: 1, 4
- L-alanine biosynthesis II: 1, 4
- phosphate acquisition: 1, 6
- acyl-CoA hydrolysis: 1, 1
- geranyl diphosphate biosynthesis: 1, 16
- L-glutamate degradation IX (via 4-aminobutanoate): 1, 3
- ATP biosynthesis: 1, 8
- L-glutamine degradation I: 1, 0
- geranylgeranyl diphosphate biosynthesis: 1, 2
- acetate conversion to acetyl-CoA: 1, 2
- acyl carrier protein activation: 1, 5
- S-methyl-5'-thioadenosine degradation II: 1, 1
- phosphatidylethanolamine biosynthesis III: 1, 2
- formate oxidation to CO2: 1, 5
- hexaprenyl diphosphate biosynthesis: 1, 6
- pyrimidine nucleobases salvage II: 1, 1